Valine, leucine, and isoleucine metabolism in an organism or community that the file does not name
Subsystem of BbovisT2Bo (maureencarey/paradigm), a genome-scale metabolic model of an organism or community that the file does not name. It holds 4 reactions and 1 gene.
The model file names no subsystems; reactions are grouped by the subsystem or pathway that their identifiers have in BiGG, VMH, KEGG or MetaCyc, so a group may be only a fragment of its pathway.

- 3-Methyl-2-oxobutanoate + H+ + Lipoamide → S-(2-Methylpropanoyl)-dihydrolipoamide + CO2 in the cytosol. 3-Methyl-2-oxobutanoate:lipoamide oxidoreductase(decarboxylating and acceptor-2-methylpropanoylating) (EC 1.2.4.4), encoded by BBOV_IV008190-t26_1-p1.
- 2-Oxobutanoate + H+ + Pyruvate → (S)-2-Aceto-2-hydroxybutanoate + CO2 in the cytosol. 2-aceto-2-hydroxybutanoate synthase (EC 2.2.1.6), no gene assigned.
- (S)-2-Aceto-2-hydroxybutanoate + H+ + NADPH → (R)-2,3-Dihydroxy-3-methylpentanoate + NADP+ in the cytosol. Ketol-acid reductoisomerase (2-Acetolactate) (EC 1.1.1.86), no gene assigned.
- (R)-2,3-Dihydroxy-3-methylpentanoate → (S)-3-Methyl-2-oxopentanoate + H2O in the cytosol. Dihydroxy-acid dehydratase (2,3-dihydroxy-3-methylpentanoate) (EC 4.2.1.9), no gene assigned.